Fluorobenzoate degradation in Oligotropha carboxidovorans (strain OM4)
Subsystem of Path2Models BMID000000142538, a genome-scale metabolic model of Oligotropha carboxidovorans (strain OM4). It holds 2 reactions and 2 genes.
The model assigns no subsystems; reactions are grouped by the KEGG pathway of their KEGG reaction, so a group may be only a fragment of its pathway. Arrows are two-way because the pipeline did not curate directions.

- H2O + 4-Fluoromuconolactone <=> 2 H(+) + maleylacetate + fluoride in the intracellular. 4-fluoromuconolactone lactonohydrolase (EC 3.1.1.45), encoded by OCA4_c10360 or OCA4_c10960.
- H2O + 5-Fluoromuconolactone <=> 2 H(+) + maleylacetate + fluoride in the intracellular. 5-fluoromuconolactone lactonohydrolase (EC 3.1.1.45), encoded by OCA4_c10360 or OCA4_c10960.